S-(6-hydroxy-4-methylhexan-4-yl)-L-cysteinylglycine degradation in an organism or community that the file does not name
Subsystem of Fischerella-sp-NIES-3754 (paromita98/RECONSTRUCTION-OF-GENOME-SCALE-METABOLIC-MODEL), a genome-scale metabolic model of an organism or community that the file does not name. It holds 7 reactions and 2 genes.

reaction | equation | compartment | EC | gene rule | PMID
rxn00566_c0: L-Cysteine hydrogen-sulfide-lyase (deaminating; pyruvate-forming) | H2O + L-Cysteine → H+ + Pyruvate + NH3 + H2S | cytosol | 4.4.1.1, 4.4.1.28 | NZ_AP017305_1_3007433_3006501 or NZ_AP017305_1_563654_564577 | -
rxn01735_c0: L-Cystine L-Cysteine-lyase (deaminating) | H2O + L-Cystine ⇌ Pyruvate + NH3 + Thiocysteine | cytosol | 4.4.1.13, 4.4.1.6, 4.4.1.8 | - | -
rxn00950_c0: Cystathionine L-homocysteine-lyase (deaminating) | H2O + Cystathionine → Pyruvate + NH3 + Homocysteine | cytosol | 4.4.1.13, 4.4.1.6, 4.4.1.8 | - | -
rxn03379_c0: Selenocystathionine L-homocysteine-lyase (deaminating) | H2O + Selenocystathionine → Pyruvate + NH3 + Selenohomocysteine | cytosol | 4.4.1.13, 4.4.1.6, 4.4.1.8 | - | -
rxn06282_c0: S-Alkyl-L-cysteine alkylthiol-lyase (deaminating) | H2O + H+ + S-Alkyl-L-cysteine → Pyruvate + NH3 + Alkyl thiol | cytosol | 4.4.1.13, 4.4.1.6, 4.4.1.8 | - | -
rxn06404_c0: RS-CH2-CH(NH3+)COO- thiol-lyase (deaminating) | H2O + H+ + S-Aryl-L-cysteine → Pyruvate + NH3 + RSH | cytosol | 4.4.1.13, 4.4.1.6, 4.4.1.8 | - | -
rxn15166_c0: L-cystathionine L-homocysteine-lyase (deaminating; pyruvate-forming) | H2O + (2R)-2-azaniumyl-4-{[(2R)-2-azaniumyl-2-carboxylatoethyl]sulfanyl}butanoate → Pyruvate + NH3 + Homocysteine | cytosol | 4.4.1.13, 4.4.1.6, 4.4.1.8 | - | -

Genes: NZ_AP017305_1_3007433_3006501, NZ_AP017305_1_563654_564577